One subsystem of AGORA2 Escherichia coli M863, a genome-scale metabolic model of Escherichia coli M863, version 2.01: 13 reactions and 20 genes.

reaction | equation | compartment | EC | gene rule | PMID
S-Alkyl-L-cysteine S-oxide alkyl-sulfenate-lyase | S-Alkyl-L-cysteine S-oxide <=> 2-aminoacrylic acid + Alkyl sulfenate | cytosol | - | WP_001354971.1 or ERJG_RS13480 | -
Adenosine phosphosulfate reductase (Menaquinol) | Menaquinol 8 + Phosphoadenosine phosphosulfate => 2 H+ + Menaquinone 8 + adenosine 3,5-bismonophosphate(4-) + Sulfite | cytosol | 1.8.4.8 | 656420.3.1924_12.peg | -
sulfite reductase (NADPH2) | 5 H+ + 3 NADPH + Sulfite => 3 H2O + Hydrogen sulfide + 3 NADP+ | cytosol | 1.8.1.2 | 656420.3.1926_14.peg or 656420.3.1927_15.peg | -
Thiosulfate Sulfurtransferase | hydrogen cyanide + thiosulfate(2-) <=> H+ + Sulfite + thiocyanate | cytosol | 2.8.1.1 | ERJG_RS11570 | -
thiol-containing-reductant:hydroperoxide oxidoreductase | 2 Aryl thiol + Hydroperoxide <=> H2O + alcohol + Oxidized thiol-containing reductant (R-S-S-R) | cytosol | - | WP_001068682.1 | -
2-mercaptoethanesulfonate,acetoacetate:NADP+ oxidoreductase | Acetoacetate + Coenzyme M + NADP+ <=> CO2 + NADPH + 2-(2-Oxopropylthio)ethanesulfonate | cytosol | - | WP_000537433.1 | -
S-Methyl-3-phospho-1-thio-D-glycerate phosphohydrolase | H2O + S-Methyl-3-phospho-1-thio-D-glycerate <=> H+ + S-Methyl-1-thio-D-glycerate + phosphate | cytosol | - | ERJG_RS11775 or WP_001031720.1 | -
Sulfoacetaldehyde acetyltransferase | phosphate + Sulfoacetaldehyde => Acetyl phosphate + H+ + Sulfite | cytosol | 2.3.3.15 | ERJG_RS07455 or WP_001285909.1 | -
Sulfate adenyltransferase | ATP + GTP + H2O + sulfate => 5-adenylyl sulfate(2-) + GDP + phosphate + Diphosphate | cytosol | 2.7.7.4 | ERJG_RS14855 and (ERJG_RS14850 or WP_000372392.1) | -
Taurine dioxygenase | 2-Oxoglutarate + O2 + Taurine => Aminoacetaldehyde + CO2 + H+ + Sulfite + Succinate | cytosol | 1.14.11.17 | ERJG_RS07275 | -
FMN-dependent monooxygenase taurine | Reduced FMN + O2 + Taurine => Aminoacetaldehyde + FMN + H2O + H+ + Sulfite | cytosol | - | ERJG_RS16670 or WP_000055955.1 | -
AMP,sulfite:thioredoxin-disulfide oxidoreductase(adenosine-5-phosphosulfate-forming) | H2O + Phosphoadenosine phosphosulfate + Reduced thioredoxin => AMP + 2 H+ + phosphate + Sulfite + Oxidized thioredoxin | cytosol | 1.8.4.10 | unknown gene and ERJG_RS14795 | -
Thioredoxin reductase (EC 1.8.1.9) | H+ + NADPH + Oxidized thioredoxin <=> NADP+ + Reduced thioredoxin | cytosol | 1.8.1.9 | ERJG_RS16900 | -

Genes: WP_001354971.1, ERJG_RS13480, 656420.3.1924_12.peg, WP_001068682.1, WP_000537433.1, ERJG_RS11775, WP_001031720.1, ERJG_RS14795, ERJG_RS07455, WP_001285909.1, ERJG_RS14855, ERJG_RS14850, WP_000372392.1, 656420.3.1926_14.peg, 656420.3.1927_15.peg, ERJG_RS07275, ERJG_RS16670, WP_000055955.1, ERJG_RS11570, ERJG_RS16900

Subsystem: Sulfur metabolism